TRUNC_050 (petemeng/metagenomics-best-practices): PWY-8072
Organism: an organism or community that the file does not name
6 reactions and 1 gene.

reaction | equation | compartment | EC | gene rule | PMID
rxn00283_c0: alanine racemase | L-Alanine <-> D-Alanine | cytosol | 5.1.1.10, 5.1.1.1 | TRUNC_050__k141_50134_106 | -
rxn00417_c0: glutamine racemase | L-Glutamine <-> D-Glutamine | cytosol | 5.1.1.10, 5.1.1.1 | TRUNC_050__k141_50134_106 | -
rxn00425_c0: serine racemase | L-Serine <-> D-Serine | cytosol | 5.1.1.10, 5.1.1.1 | TRUNC_050__k141_50134_106 | -
rxn00472_c0: ornithine racemase | Ornithine <-> D-Ornithine | cytosol | 5.1.1.10, 5.1.1.1 | TRUNC_050__k141_50134_106 | -
rxn00652_c0: 2-Amino-3-mercaptopropionic acid racemase | L-Cysteine <-> D-Cysteine | cytosol | 5.1.1.10, 5.1.1.1 | TRUNC_050__k141_50134_106 | -
rxn05955_c0: amino-acid racemase | L-Amino acid <-> D-Amino acid | cytosol | 5.1.1.10, 5.1.1.1 | TRUNC_050__k141_50134_106 | -